Deoxyribose and Deoxynucleoside Catabolism in Staphylococcus aureus subsp. aureus str. Newman
Subsystem of Staphylococcus_aureus_subsp._aureus_str._Newman_SEED_model (yw595/SEED), a genome-scale metabolic model of Staphylococcus aureus subsp. aureus str. Newman. It holds 6 reactions and 6 genes.

reaction | equation | compartment | EC | gene rule | PMID
Deoxyguanosine:orthophosphate ribosyltransferase | Phosphate + H+ + Deoxyguanosine <=> Guanine + deoxyribose-1-phosphate | cytosol | 2.4.2.4 | (peg.1985) or (peg.82) | -
Deoxyadenosine:orthophosphate ribosyltransferase | Phosphate + H+ + Deoxyadenosine <=> Adenine + deoxyribose-1-phosphate | cytosol | 2.4.2.4 | (peg.1985) or (peg.82) | -
2-Deoxy-D-ribose 1-phosphate 1,5-phosphomutase | deoxyribose-1-phosphate <=> deoxyribose-5-phosphate | cytosol | 5.4.2.7 | peg.85 | -
2-Deoxy-D-ribose-5-phosphate acetaldehyde-lyase | deoxyribose-5-phosphate <=> Acetaldehyde + Glyceraldehyde3-phosphate | cytosol | 4.1.2.4 | (peg.84) or (peg.1984) | -
Deoxyribokinase | ADP + deoxyribose-5-phosphate <=> ATP + Thyminose | cytosol | 2.7.1.15 | peg.202 | -
D-Ribose 1,5-phosphomutase | Ribose 1-phosphate <=> ribose-5-phosphate | cytosol | 5.4.2.7 | peg.85 | -

Genes: peg.1985, peg.82, peg.85, peg.84, peg.1984, peg.202